beta-Alanine metabolism in Tropheryma whipplei (strain Twist)
Subsystem of Path2Models BMID000000140328, a genome-scale metabolic model of Tropheryma whipplei (strain Twist). It holds 3 reactions and 2 genes.
The model assigns no subsystems; reactions are grouped by the KEGG pathway of their KEGG reaction, so a group may be only a fragment of its pathway. Arrows are two-way because the pipeline did not curate directions.

- 3-oxopropanoate + L-glutamate ⇌ beta-alanine zwitterion + 2-oxoglutarate in the intracellular. beta-alanine:2-oxoglutarate aminotransferase (EC 2.6.1.19, 2.6.1.55), encoded by TWT633.
- H(+) + diphosphate(3-) + AMP + (R)-pantothenate ⇌ beta-alanine zwitterion + ATP + (R)-pantoate in the intracellular. (R)-Pantoate:beta-alanine ligase (AMP-forming) (EC 6.3.2.1), encoded by TWT063.
- 3-oxopropanoate + L-alanine zwitterion ⇌ beta-alanine zwitterion + pyruvate in the intracellular. L-Alanine:3-oxopropanoate aminotransferase (EC 2.6.1.18), encoded by TWT633.